One subsystem of P3_C5 (Mvgnu/glyclact), a genome-scale metabolic model of an organism or community that the file does not name: 3 reactions and 1 gene.
The model file names no subsystems; reactions are grouped by the subsystem or pathway that their identifiers have in BiGG, VMH, KEGG or MetaCyc, so a group may be only a fragment of its pathway.

- ATP + CoA + Propionate (n-C3:0) => AMP + Propanoyl-CoA + Diphosphate in the cytosol. Acetyl-CoA synthase (propionate) (EC 6.2.1.17), encoded by BDJHCADA_02378.
- FAD + Propanoyl-CoA <=> FADH2 + Propenoyl-CoA in the cytosol. PPNDH2, no gene assigned.
- CoA + (S)-Methylmalonate semialdehyde + NAD+ => CO2 + NADH + Propanoyl-CoA in the cytosol. (S)-Methylmalonate semialdehyde:NAD+ oxidoreductase (CoA-propanoylating) (EC 1.2.1.27), no gene assigned.

Subsystem: Propanoate metabolism